AGORA2 Enterococcus faecalis OG1RF ATCC 47077, a genome-scale metabolic model of Enterococcus faecalis OG1RF ATCC 47077: subsystems with one or two reactions

Benzoate degradation
1. 4-oxalocrotonate tautomerase, EC 5.3.2.6
   2-Hydroxymuconate <=> 4-Oxalocrotonate  (cytosol)
   Genes: 474186.10.peg.2133
2. muconate cycloisomerase, EC 5.5.1.1
   cis,cis-Muconate + H+ <=> mucolactone  (cytosol)
   Genes: 474186.10.peg.1204

Aminobenzoate degradation
1. 4-Nitrophenyl phosphate phosphohydrolase, EC 3.1.3.1, 3.1.3.2, 3.1.3.41
   4-nitrophenyl phosphate(2-) + H2O => H+ + phosphate + 4-Hydroxynitrobenzene, p-Nitrophenol  (cytosol)
   Genes: 474186.10.peg.2227

Tryptophan metabolism
1. Acetyl Coenzyme A C-Acetyltransferase, EC 2.3.1.9
   2 Acetyl-CoA <=> Acetoacetyl-CoA + CoA  (cytosol)

Ascorbate and aldarate metabolism
1. L-ascorbate 6-phosphate lactonase, EC 3.1.1.-
   L-ascorbate-6-phosphate + H2O => 3-keto-L-gulonate-6-phosphate + H+  (cytosol)
   Genes: 474186.10.peg.886

Biotin metabolism
1. biotin-[acetyl-CoA-carboxylase] ligase, irreversible, EC 6.2.1.11, 6.3.4.9, 6.3.4.10, 6.3.4.11, 6.3.4.15
   Biotinyl-5-AMP + Diphosphate => ATP + Biotin + H+  (cytosol)
   Genes: 474186.10.peg.2467
2. biotin-carboxyl-carrier-protein:carbon-dioxide ligase (ADP-forming)
   Holocarboxylase (biotin covalent bound to Lys residue of apoC) + ATP + Bicarbonate => ADP + Carboxybiotin-carboxyl-carrier protein + H+ + phosphate  (cytosol)
   Genes: 474186.10.peg.2155 and 474186.10.peg.2153 and 474186.10.peg.2467 and 474186.10.peg.2467

Nucleotide sugar metabolism
1. Glucose-1-Phosphate Thymidylyltransferase, EC 2.7.7.24
   dTTP + D-Glucose 1-phosphate + H+ => dTDP-glucose(2-) + Diphosphate  (cytosol)
   Genes: 474186.10.peg.1704
2. DTDPglucose 4, 6-Dehydratase, EC 4.2.1.46
   dTDP-glucose(2-) => dTDP-4-dehydro-6-deoxy-alpha-D-glucose(2-) + H2O  (cytosol)
   Genes: 474186.10.peg.1702

Heparan sulfate degradation
1. B-galactosidase (Lactulose)
   H2O + Lactulose => D-Fructose + D-Galactose  (cytosol)
   Genes: 474186.5.530_15.peg

tRNA Charging
1. glutamyl-tRNA reductase, EC 1.2.1.70
   L-Glutamyl-tRNA(Glu) + H+ + NADPH => L-Glutamate 1-semialdehyde + NADP+ + tRNA (Glu)  (cytosol)
2. Glutamyl-tRNA synthetase, EC 6.1.1.17
   ATP + L-glutamate + tRNA (Glu) => AMP + L-Glutamyl-tRNA(Glu) + Diphosphate  (cytosol)
   Genes: 474186.10.peg.40

Tetrahydrobiopterin metabolism
1. GTP Cyclohydrolase I, EC 3.5.4.16
   GTP + H2O => 7,8-dihydroneopterin 3-triphosphate(4-) + Formate + H+  (cytosol)
   Genes: 474186.5.2455_1.peg

Miscellaneous
1. Carboxylic Acid Dissociation, EC 4.2.1.1
   CO2 + H2O <=> H+ + Bicarbonate  (cytosol)

Selenoamino acid metabolism
1. Cystathionine Gamma-Lyase, EC 4.4.1.1
   H2O + selenomethionine <=> 2-Oxobutanoate + Methaneselenol + Ammonium  (cytosol)
   Genes: 474186.5.230.peg
2. Selenophosphate Synthase, EC 2.7.9.3
   ATP + H2O + Selenide => AMP + phosphate + Selenophosphate  (cytosol)
   Genes: 474186.10.peg.1918

Biosynthesis of siderophore group nonribosomal peptides
1. isochorismatase, EC 3.3.2.1
   H2O + Isochorismate => 2,3-Dihydro-2,3-dihydroxybenzoate + Pyruvate  (cytosol)
   Genes: 474186.10.peg.2331

Unassigned
1. Oxaloacetate Decarboxylase, EC 1.1.1.38, 1.1.1.40, 4.1.1.-, 4.1.1.3
   H+ + Oxaloacetate => CO2 + Pyruvate  (cytosol)
   Genes: 474186.10.peg.2531 or 474186.10.peg.2539 or 474186.10.peg.2540 or 474186.10.peg.2532
2. ATP:(R)-Glycerate 3-Phosphotransferase Ec:2.7.1.31
   ATP + D-glycerate => 3-Phospho-D-glycerate + ADP + H+  (cytosol)
   Genes: 474186.10.peg.1988

Oxidative phosphorylation
1. Inorganic Diphosphatase, EC 3.6.1.1
   H2O + Diphosphate => H+ + 2 phosphate  (cytosol)
   Genes: 474186.10.peg.1303

Lipoate metabolism
1. RE1944, EC 2.3.1.65
   ATP + Lipoate <=> lipoyl-AMP(1-) + Diphosphate  (cytosol)
   Genes: 474186.10.peg.376 or 474186.10.peg.904 or 474186.10.peg.2075

Lipopolysaccharide biosynthesis
1. dTDP-4-dehydrorhamnose reductase, reversible, EC 1.1.1.133
   dTDP-4-dehydro-6-deoxy-L-mannose(2-) + H+ + NADPH <=> dTDP-L-rhamnose + NADP+  (cytosol)
   Genes: 474186.10.peg.1701

Others
1. Peptide-methionine thioredoxin-disulfide S-oxidoreductase
   H2O + Peptide-L-methionine + Oxidized thioredoxin <=> Peptide-L-methionine (R)-S-oxide + Reduced thioredoxin  (cytosol)
   Genes: 474186.10.peg.2401

Sulfur metabolism
1. Thioredoxin reductase (EC 1.8.1.9)
   H+ + NADPH + Oxidized thioredoxin <=> NADP+ + Reduced thioredoxin  (cytosol)
   Genes: 474186.10.peg.1106 or 474186.10.peg.2173